# Pyruvate metabolism - Shewanella baltica OS223
KEGG pathway sbp00620
Organism: Shewanella baltica OS223 (Prokaryotes > Bacteria > other Gammaproteobacteria > Shewanella)
Projected from a reference pathway through KEGG orthologs, so not all of it need apply to this organism.
Class: Metabolism > Carbohydrate metabolism

[Pyruvate oxidation, pyruvate => acetyl-CoA (module M00307, complete in this genome)]
1. Pyruvate + Thiamin diphosphate => 2-(alpha-Hydroxyethyl)thiamine diphosphate. Pyruvate + Thiamin diphosphate <=> 2-(alpha-Hydroxyethyl)thiamine diphosphate + CO2 (R00014, EC 1.2.4.1). Catalysed by pyruvate dehydrogenase E1 component: Sbal223_3856.
2. 2-(alpha-Hydroxyethyl)thiamine diphosphate + Enzyme N6-(lipoyl)lysine <=> [Dihydrolipoyllysine-residue acetyltransferase] S-acetyldihydrolipoyllysine + Thiamin diphosphate (R03270, EC 1.2.4.1). Catalysed by pyruvate dehydrogenase E1 component: Sbal223_3856.
3. [Dihydrolipoyllysine-residue acetyltransferase] S-acetyldihydrolipoyllysine <=> Acetyl-CoA + Enzyme N6-(dihydrolipoyl)lysine. Acetyl-CoA + Enzyme N6-(dihydrolipoyl)lysine <=> CoA + [Dihydrolipoyllysine-residue acetyltransferase] S-acetyldihydrolipoyllysine (R02569, EC 2.3.1.12). Catalysed by pyruvate dehydrogenase E2 component (dihydrolipoyllysine-residue acetyltransferase): Sbal223_3855.
  Alternative to steps 1-3: Pyruvate => Acetyl-CoA. Pyruvate + CoA + NAD+ <=> Acetyl-CoA + CO2 + NADH + H+ (R00209, EC 1.2.1.104). Catalysed by pyruvate dehydrogenase E1 component: Sbal223_3856; dihydrolipoyl dehydrogenase: Sbal223_3854; pyruvate dehydrogenase E2 component (dihydrolipoyllysine-residue acetyltransferase): Sbal223_3855.
4. Enzyme N6-(dihydrolipoyl)lysine <=> Enzyme N6-(lipoyl)lysine. Enzyme N6-(dihydrolipoyl)lysine + NAD+ <=> Enzyme N6-(lipoyl)lysine + NADH + H+ (R07618, EC 1.8.1.4). Catalysed by dihydrolipoyl dehydrogenase: Sbal223_3854.

[Phosphate acetyltransferase-acetate kinase pathway, acetyl-CoA => acetate (module M00579, complete in this genome)]
1. Acetyl-CoA <=> Acetyl phosphate. Acetyl-CoA + Orthophosphate <=> CoA + Acetyl phosphate (R00230, EC 2.3.1.8). Catalysed by phosphate acetyltransferase: Sbal223_1690.
2. Acetyl phosphate <=> Acetate. ATP + Acetate <=> ADP + Acetyl phosphate (R00315, EC 2.7.2.1). Catalysed by acetate kinase: Sbal223_1691.

[CAM (Crassulacean acid metabolism), dark (module M00168, complete in this genome)]
1. Phosphoenolpyruvate + CO2 => Oxaloacetate. Orthophosphate + Oxaloacetate <=> H2O + Phosphoenolpyruvate + CO2 (R00345, EC 4.1.1.31). Catalysed by phosphoenolpyruvate carboxylase: Sbal223_4015.
2. Oxaloacetate <=> (S)-Malate. (S)-Malate + NAD+ <=> Oxaloacetate + NADH + H+ (R00342, EC 1.1.1.37). Catalysed by malate dehydrogenase: Sbal223_3627.

[Further reactions]
  (S)-Malate <=> Pyruvate + CO2. (S)-Malate + NADP+ <=> Pyruvate + CO2 + NADPH + H+ (R00216, EC 1.1.1.40). Catalysed by malate dehydrogenase (oxaloacetate-decarboxylating)(NADP+): Sbal223_0502.
  Pyruvate <=> Phosphoenolpyruvate. ATP + Pyruvate + H2O <=> AMP + Phosphoenolpyruvate + Orthophosphate (R00199, EC 2.7.9.2). Catalysed by pyruvate, water dikinase: Sbal223_1863.
  Phosphoenolpyruvate => Pyruvate. ATP + Pyruvate <=> ADP + Phosphoenolpyruvate (R00200, EC 2.7.1.40). Catalysed by pyruvate kinase: Sbal223_2256.
  Acetyl phosphate => Acetate. Acetyl phosphate + H2O <=> Acetate + Orthophosphate (R00317, EC 3.6.1.7). Catalysed by acylphosphatase: Sbal223_1950.
  Acetyl-CoA + Formate <=> Pyruvate. Acetyl-CoA + Formate <=> CoA + Pyruvate (R00212, EC 2.3.1.54). Catalysed by formate C-acetyltransferase: Sbal223_1694.
  Acetate <=> Acetyl adenylate. ATP + Acetate <=> Diphosphate + Acetyl adenylate (R00316, EC 6.2.1.1). Catalysed by acetyl-CoA synthetase: Sbal223_2532.
  Acetyl adenylate <=> Acetyl-CoA. Acetyl adenylate + CoA <=> AMP + Acetyl-CoA (R00236, EC 6.2.1.1). Catalysed by acetyl-CoA synthetase: Sbal223_2532.
  Acetyl-CoA => Acetoacetyl-CoA. 2 Acetyl-CoA <=> CoA + Acetoacetyl-CoA (R00238, EC 2.3.1.9). Catalysed by acetyl-CoA C-acetyltransferase: Sbal223_2856.
  Acetyl-CoA => (S)-Malate. (S)-Malate + CoA <=> Acetyl-CoA + H2O + Glyoxylate (R00472, EC 2.3.3.9). Catalysed by malate synthase: Sbal223_3043.
  (S)-Malate <=> Pyruvate. (S)-Malate + NAD+ <=> Pyruvate + CO2 + NADH + H+ (R00214, EC 1.1.1.38). Catalysed by malate dehydrogenase (oxaloacetate-decarboxylating): Sbal223_3566.
  Pyruvate => Acetate. Pyruvate + Ubiquinone + H2O <=> Acetate + Ubiquinol + CO2 (R03145, EC 1.2.5.1). Catalysed by pyruvate dehydrogenase (quinone): Sbal223_2307.
  Acetyl-CoA => Malonyl-CoA. ATP + Acetyl-CoA + HCO3- <=> ADP + Orthophosphate + Malonyl-CoA (R00742, EC 6.4.1.2). Catalysed by acetyl-CoA carboxylase biotin carboxyl carrier protein: Sbal223_3799.
  Acetyl-CoA => alpha-Isopropylmalate. alpha-Isopropylmalate + CoA <=> Acetyl-CoA + 3-Methyl-2-oxobutanoic acid + H2O (R01213, EC 2.3.3.13). Catalysed by 2-isopropylmalate synthase: Sbal223_0411.
  (R)-Lactate => Pyruvate. (R)-Lactate + Acceptor <=> Pyruvate + Reduced acceptor (R00297, EC 1.1.99.6). Catalysed by D-lactate dehydrogenase: Sbal223_3008.
  (R)-Lactate <=> Pyruvate. (R)-Lactate + NAD+ <=> Pyruvate + NADH + H+ (R00704, EC 1.1.1.28). Catalysed by D-lactate dehydrogenase: Sbal223_3434.
  Oxaloacetate <=> Phosphoenolpyruvate. ATP + Oxaloacetate <=> ADP + Phosphoenolpyruvate + CO2 (R00341, EC 4.1.1.49). Catalysed by phosphoenolpyruvate carboxykinase (ATP): Sbal223_0148.
  Phosphoenolpyruvate => Pyruvate. Nucleoside triphosphate + Pyruvate <=> NDP + Phosphoenolpyruvate (R02320, EC 2.7.1.40). Catalysed by pyruvate kinase: Sbal223_2256.
  Oxaloacetate => Pyruvate. Oxaloacetate + 2 Sodium cation <=> Pyruvate + CO2 + 2 Sodium cation (R12212, EC 7.2.4.2). Catalysed by oxaloacetate decarboxylase (Na+ extruding) subunit alpha: Sbal223_3266; oxaloacetate decarboxylase (Na+ extruding) subunit gamma: Sbal223_3267; carboxybiotin decarboxylase: Sbal223_3265.
  (S)-Malate <=> Fumarate. (S)-Malate <=> Fumarate + H2O (R01082, EC 4.2.1.2). Catalysed by fumarate hydratase, class I: Sbal223_2375; fumarate hydratase, class II: Sbal223_0542.
  Fumarate => Succinate. Quinone + Succinate <=> Hydroquinone + Fumarate (R02164, EC 1.3.5.1). Catalysed by succinate dehydrogenase flavoprotein subunit: Sbal223_0637, Sbal223_3883; succinate dehydrogenase iron-sulfur subunit: Sbal223_0636, Sbal223_3882; succinate dehydrogenase subunit C: Sbal223_3884, Sbal223_3885, Sbal223_0638.
  Fumarate => Succinate. Succinate + 2 Ferricytochrome c <=> Fumarate + 2 Ferrocytochrome c (R13137, EC 1.3.2.4). Catalysed by fumarate reductase (cytochrome): Sbal223_3433.
  Ethanol <=> Acetaldehyde. Ethanol + NADP+ <=> Acetaldehyde + NADPH + H+ (R00746, EC 1.1.1.2). Catalysed by alcohol dehydrogenase (NADP+): Sbal223_3610.
  Acetaldehyde <=> Acetyl-CoA. Acetaldehyde + CoA + NAD+ <=> Acetyl-CoA + NADH + H+ (R00228, EC 1.2.1.10). Catalysed by acetaldehyde dehydrogenase / alcohol dehydrogenase: Sbal223_2371.
  Acetaldehyde <=> Acetate. Acetaldehyde + NADP+ + H2O <=> Acetate + NADPH + H+ (R00711, EC 1.2.1.-). Catalysed by aldehyde dehydrogenase: Sbal223_0252.
  Ethanol <=> Acetaldehyde. Ethanol + NAD+ <=> Acetaldehyde + NADH + H+ (R00754, EC 1.1.1.1). Catalysed by S-(hydroxymethyl)glutathione dehydrogenase / alcohol dehydrogenase: Sbal223_1940; acetaldehyde dehydrogenase / alcohol dehydrogenase: Sbal223_2371; alcohol dehydrogenase: Sbal223_3038.
  (R)-S-Lactoylglutathione => (R)-Lactate. (R)-S-Lactoylglutathione + H2O <=> Glutathione + (R)-Lactate (R01736, EC 3.1.2.6). Catalysed by hydroxyacylglutathione hydrolase: Sbal223_2327, Sbal223_1625.
  (R)-S-Lactoylglutathione <=> Methylglyoxal. (R)-S-Lactoylglutathione <=> Glutathione + Methylglyoxal (R02530, EC 4.4.1.5). Catalysed by lactoylglutathione lyase: Sbal223_2281.

[Compounds on the reference map, across all species]
Pyruvate; Acetyl-CoA; Acetate; Oxaloacetate; Succinate; Formate; Thiamin diphosphate; Phosphoenolpyruvate; Malonyl-CoA; Acetaldehyde; Fumarate; (S)-Malate; (S)-Lactate; Acetyl phosphate; (R)-Lactate; Acetoacetyl-CoA; (S)-Lactaldehyde; Ethanol; Methylglyoxal; (R)-Lactaldehyde; (R)-2-Hydroxybutane-1,2,4-tricarboxylate; (R)-2-Ethylmalate; alpha-Isopropylmalate; Acetylenedicarboxylate; (R)-S-Lactoylglutathione; 2-Hydroxyethylenedicarboxylate; 2-(alpha-Hydroxyethyl)thiamine diphosphate; Acetyl adenylate; 2-Propylmalate; Enzyme N6-(lipoyl)lysine; Enzyme N6-(dihydrolipoyl)lysine; [Dihydrolipoyllysine-residue acetyltransferase] S-acetyldihydrolipoyllysine

[Modules complete in this genome]
  Phosphate acetyltransferase-acetate kinase pathway, acetyl-CoA => acetate (M00579)
  CAM (Crassulacean acid metabolism), dark (M00168)
  Pyruvate oxidation, pyruvate => acetyl-CoA (M00307)

[Related pathways]
  Glycolysis / Gluconeogenesis; Citrate cycle (TCA cycle); Fatty acid biosynthesis; Alanine, aspartate and glutamate metabolism; Glycine, serine and threonine metabolism; Valine, leucine and isoleucine biosynthesis; Lysine biosynthesis; Glyoxylate and dicarboxylate metabolism; Propanoate metabolism; Butanoate metabolism; Nicotinate and nicotinamide metabolism
